SRR9275397.asm1 (Gibbons-Lab/2021_microbiome_course_data): Metabolite Repair
Organism: an organism or community that the file does not name
8 reactions and 2 genes.
The model file names no subsystems; reactions are grouped by the subsystem or pathway that their identifiers have in BiGG, VMH, KEGG or MetaCyc, so a group may be only a fragment of its pathway.

1. NADH hydratase
   H2O + NADH → (R)-NADHX  (cytosol)
   Genes: k141_116_50 (can also be spontaneous)

2. NADHX epimerase
   Adenosine 5'-(3-{5-[(2S)-5-carbamoyl-2-hydroxy-3,4-dihydropyridin-1-yl]-5-deoxy-?-D-ribofuranosyl} dihydrogen diphosphate) ⇌ (R)-NADHX  (cytosol)
   Genes: k141_64_64

3. NADH hydratase
   H2O + NADH → Adenosine 5'-(3-{5-[(2S)-5-carbamoyl-2-hydroxy-3,4-dihydropyridin-1-yl]-5-deoxy-?-D-ribofuranosyl} dihydrogen diphosphate)  (cytosol)
   Genes: k141_116_50 (can also be spontaneous)

4. NADHX dehydratase
   ADP + Adenosine 5'-(3-{5-[(2S)-5-carbamoyl-2-hydroxy-3,4-dihydropyridin-1-yl]-5-deoxy-?-D-ribofuranosyl} dihydrogen diphosphate) → AMP + H+ + NADH + Phosphate  (cytosol)
   Genes: k141_64_64

5. NADPH hydratase
   H2O + NADPH → (R)-NADPHX  (cytosol)
   Genes: k141_116_50 (can also be spontaneous)

6. NADPHX epimerase
   (R)-NADPHX ⇌ (S)-NADPHX  (cytosol)
   Genes: k141_64_64

7. NADPHX dehydratase
   ADP + (S)-NADPHX → AMP + H+ + NADPH + Phosphate  (cytosol)
   Genes: k141_64_64

8. NADPH hydratase
   H2O + NADPH → (S)-NADPHX  (cytosol)
   Genes: k141_116_50 (can also be spontaneous)

Genes: k141_116_50, k141_64_64